One subsystem of Lactobacillus casei str. Zhang (Tjmoutinho/Lactobacillus), a genome-scale metabolic model of Lacticaseibacillus casei str. Zhang: 5 reactions and 6 genes.
The model file names no subsystems; reactions are grouped by the subsystem or pathway that their identifiers have in BiGG, VMH, KEGG or MetaCyc, so a group may be only a fragment of its pathway.

1. L-cysteinylglycine dipeptidase, EC 3.4.11.1, 3.4.11.2, 3.4.11.23
   H2O + Cys-Gly <-> Glycine + L-Cysteine  (cytosol)
   Genes: 498216_._13_._peg_._1017 or (498216_._13_._peg_._1583 or 498216_._13_._peg_._324)

2. L-Glutamate:L-cysteine gamma-ligase (ADP-forming), EC 6.3.2.2
   ATP + L-Glutamate + L-Cysteine -> ADP + Phosphate + H+ + gamma-Glutamylcysteine  (cytosol)
   Genes: 498216_._13_._peg_._1132

3. glutathione gamma-glutamylaminopeptidase, EC 2.3.2.2, 3.4.19.13
   L-Glutamate + Cys-Gly -> H2O + GSH  (cytosol)

4. Glutathione:hydrogen-peroxide oxidoreductase, EC 1.11.1.9
   H2O2 + 2 GSH -> 2 H2O + Oxidized glutathione  (cytosol)
   Genes: 498216_._13_._peg_._789 or 498216_._13_._peg_._789

5. Thiosulfate:thiol sulfurtransferase, EC 2.8.1.3
   2 GSH + H2S2O3 <-> H+ + Sulfite + Oxidized glutathione + H2S  (cytosol)
   Genes: 498216_._13_._peg_._1232

Genes: 498216_._13_._peg_._1132, 498216_._13_._peg_._1017, 498216_._13_._peg_._1583, 498216_._13_._peg_._324, 498216_._13_._peg_._789, 498216_._13_._peg_._1232

Subsystem: Glutathione metabolism